consensus_com (YunliEricHsieh/IMIC): Reactions with no subsystem (part 83 of 162)
Organism: an organism or community that the file does not name
46886 reactions and 11786 genes.

22285. MNXR191201_c5_r
   MNXM1 + MNXM1103936 + MNXM257 + MNXM1105928 → MNXM234 + MNXM1107623 + MNXM1102150  (cytosol_5)
   Genes: HLX47_RS02400

22286. MNXR105160_c5
   MNXM3 + MNXM234 → MNXM40333 + MNXM572  (cytosol_5)
   Genes: HLX47_RS08345 or HLX47_RS08920

22287. MNXR153326_c5_r
   MNXM40333 + MNXM436 → MNXM3 + MNXM736654  (cytosol_5)
   Genes: HLX47_RS09630

22288. MNXR96485_c5
   2 MNXM3 + H2O + MNXM60 + MNXM37 → 2 MNXM1 + MNXM741173 + MNXM9 + 2 MNXM40333 + MNXM138  (cytosol_5)
   Genes: HLX47_RS09665 and HLX47_RS09670

22289. MNXR188802_c5
   MNXM1 + MNXM738702 + MNXM1103776 → MNXM5 + MNXM162724  (cytosol_5)
   Genes: HLX47_RS08225

22290. MNXR188802_c5_r
   MNXM5 + MNXM162724 → MNXM1 + MNXM738702 + MNXM1103776  (cytosol_5)
   Genes: HLX47_RS08225

22291. MNXR190503_c5_r
   MNXM727276 + MNXM1103776 → MNXM1104266 + MNXM1104435  (cytosol_5)

22292. MNXR111482_c5
   MNXM1104266 + MNXM731086 → MNXM727276 + MNXM731107  (cytosol_5)
   Genes: HLX47_RS01355 or HLX47_RS06245 or HLX47_RS06935

22293. MNXR190182_c5
   MNXM3 + MNXM727276 + MNXM217 → MNXM1 + MNXM11 + MNXM728294 + MNXM1104318  (cytosol_5)
   Genes: HLX47_RS11155

22294. MNXR109642_c5_r
   MNXM1 + MNXM1104266 + MNXM1104318 → MNXM727276 + MNXM735308  (cytosol_5)
   Genes: HLX47_RS01355 or HLX47_RS06245 or HLX47_RS06935

22295. MNXR190690_c5
   MNXM727276 + MNXM1872 → H2O + MNXM1104266 + MNXM480  (cytosol_5)
   Genes: HLX47_RS02225

22296. MNXR111520_c5
   MNXM1104266 + MNXM1104405 → MNXM727276 + MNXM91783  (cytosol_5)
   Genes: HLX47_RS01355 or HLX47_RS06245 or HLX47_RS06935

22297. MNXR134477_c5
   MNXM727276 + MNXM1104147 → MNXM1106156 + MNXM726654  (cytosol_5)
   Genes: HLX47_RS01355 or HLX47_RS06245 or HLX47_RS06935

22298. MNXR109642_c5
   MNXM727276 + MNXM735308 → MNXM1 + MNXM1104266 + MNXM1104318  (cytosol_5)
   Genes: HLX47_RS01355 or HLX47_RS06245 or HLX47_RS06935

22299. MNXR111536_c5
   MNXM1104266 + MNXM1106061 → MNXM727276 + MNXM739237  (cytosol_5)
   Genes: HLX47_RS01355 or HLX47_RS06245 or HLX47_RS06935

22300. MNXR111059_c5
   MNXM3 + MNXM727276 + MNXM3318 → MNXM11 + MNXM728294 + MNXM3070  (cytosol_5)
   Genes: HLX47_RS07335 or HLX47_RS11155

22301. MNXR134815_c5
   MNXM3 + MNXM727276 + MNXM3990 → MNXM11 + MNXM728294 + MNXM5743  (cytosol_5)
   Genes: HLX47_RS07335 or HLX47_RS06920

22302. MNXR136212_c5
   MNXM5743 + MNXM9623 → MNXM1 + MNXM727276 + MNXM6583  (cytosol_5)

22303. MNXR188804_c5
   MNXM1 + MNXM738702 + MNXM1104699 → MNXM5 + MNXM4929  (cytosol_5)
   Genes: HLX47_RS08225

22304. MNXR188804_c5_r
   MNXM5 + MNXM4929 → MNXM1 + MNXM738702 + MNXM1104699  (cytosol_5)
   Genes: HLX47_RS08225

22305. MNXR152737_c5_r
   MNXM727276 + MNXM1104699 → MNXM1104266 + MNXM1104300  (cytosol_5)
   Genes: HLX47_RS01355 or HLX47_RS06245 or HLX47_RS06935

22306. MNXR188245_c5
   MNXM1104266 + MNXM1653 → MNXM26 + MNXM1103616  (cytosol_5)
   Genes: HLX47_RS01615 and HLX47_RS01620 or HLX47_RS06915

22307. MNXR108580_c5_r
   MNXM26 + MNXM3159 → MNXM1 + MNXM1104266 + MNXM1101251  (cytosol_5)
   Genes: HLX47_RS02115 or HLX47_RS05275 or HLX47_RS05540 or HLX47_RS05580 or HLX47_RS06180 or HLX47_RS12220 or HLX47_RS13135 or HLX47_RS13245 or HLX47_RS13790

22308. MNXR173359_c5
   MNXM1 + MNXM1104266 + MNXM733231 → MNXM26 + MNXM3159  (cytosol_5)
   Genes: HLX47_RS02115 or HLX47_RS05275 or HLX47_RS05540 or HLX47_RS05580 or HLX47_RS06180 or HLX47_RS12220 or HLX47_RS13135 or HLX47_RS13245 or HLX47_RS13790

22309. MNXR134492_c5_r
   MNXM1 + MNXM26 + MNXM731932 → MNXM732923 + MNXM731457  (cytosol_5)
   Genes: HLX47_RS06980 or HLX47_RS06975

22310. MNXR134492_c5
   MNXM732923 + MNXM731457 → MNXM1 + MNXM26 + MNXM731932  (cytosol_5)
   Genes: HLX47_RS06980 or HLX47_RS06975

22311. MNXR125514_c5
   MNXM1 + H2O + MNXM1104649 → MNXM10007  (cytosol_5)
   Genes: HLX47_RS06930

22312. MNXR125514_c5_r
   MNXM10007 → MNXM1 + H2O + MNXM1104649  (cytosol_5)
   Genes: HLX47_RS06930

22313. MNXR137622_c5
   12 MNXM1 + 8 MNXM738702 + 4 MNXM731940 + MNXM8756 → 4 H2O + 4 MNXM13 + 8 MNXM5 + 4 MNXM740696 + MNXM8748  (cytosol_5)
   Genes: HLX47_RS10575

22314. MNXR173194_c5
   MNXM5 + MNXM737068 → MNXM1 + MNXM738702 + MNXM146363  (cytosol_5)
   Genes: HLX47_RS00735

22315. MNXR134053_c5
   MNXM146363 → MNXM731281  (cytosol_5)
   Genes: HLX47_RS05385

22316. MNXR146751_c5_r
   MNXM731281 → MNXM169454  (cytosol_5)
   Genes: HLX47_RS05385

22317. MNXR146762_c5_r
   MNXM1 + MNXM738702 + MNXM169454 → MNXM5 + MNXM737068  (cytosol_5)
   Genes: HLX47_RS00735

22318. MNXR173195_c5
   MNXM5 + MNXM737068 → MNXM1 + MNXM738702 + MNXM5071  (cytosol_5)
   Genes: HLX47_RS00735

22319. MNXR137623_c5
   12 MNXM1 + 8 MNXM738702 + 4 MNXM731940 + MNXM7450 → 4 H2O + 4 MNXM13 + 8 MNXM5 + 4 MNXM740696 + MNXM8750  (cytosol_5)
   Genes: HLX47_RS10575

22320. MNXR173234_c5
   MNXM5 + MNXM740330 → MNXM1 + MNXM738702 + MNXM730690  (cytosol_5)
   Genes: HLX47_RS00735

22321. MNXR137624_c5
   15 MNXM1 + 10 MNXM738702 + 5 MNXM731940 + MNXM8603 → 5 H2O + 5 MNXM13 + 10 MNXM5 + 5 MNXM740696 + MNXM8998  (cytosol_5)
   Genes: HLX47_RS10575

22322. MNXR173235_c5
   MNXM5 + MNXM740330 → MNXM1 + MNXM738702 + MNXM735718  (cytosol_5)
   Genes: HLX47_RS00735

22323. MNXR137626_c5
   15 MNXM1 + 10 MNXM738702 + 5 MNXM731940 + MNXM8756 → 5 H2O + 5 MNXM13 + 10 MNXM5 + 5 MNXM740696 + MNXM8752  (cytosol_5)
   Genes: HLX47_RS10575

22324. MNXR191205_c5
   MNXM5 + MNXM162 → MNXM1 + MNXM738702 + MNXM1093495  (cytosol_5)
   Genes: HLX47_RS10950

22325. MNXR191204_c5_r
   MNXM1 + MNXM738702 + MNXM1093495 → MNXM5 + MNXM89661  (cytosol_5)
   Genes: HLX47_RS10950

22326. MNXR173259_c5
   MNXM5 + MNXM3963 → MNXM1 + MNXM738702 + MNXM1093495  (cytosol_5)
   Genes: HLX47_RS10950

22327. MNXR191205_c5_r
   MNXM1 + MNXM738702 + MNXM1093495 → MNXM5 + MNXM162  (cytosol_5)
   Genes: HLX47_RS10950

22328. MNXR191428_c5
   MNXM162 → H2O + MNXM1092518  (cytosol_5)
   Genes: HLX47_RS01905

22329. MNXR154367_c5_r
   H2O + MNXM1092518 → MNXM1107753  (cytosol_5)
   Genes: HLX47_RS01905

22330. MNXR191571_c5
   MNXM1107753 → MNXM89661  (cytosol_5)
   Genes: HLX47_RS01905

22331. MNXR191427_c5_r
   MNXM89661 → H2O + MNXM1092518  (cytosol_5)
   Genes: HLX47_RS01905

22332. MNXR191428_c5_r
   H2O + MNXM1092518 → MNXM162  (cytosol_5)
   Genes: HLX47_RS01905

22333. MNXR115984_c5
   MNXM8 + MNXM162 → MNXM10 + MNXM20 + MNXM13  (cytosol_5)
   Genes: HLX47_RS10950 or HLX47_RS11940

22334. MNXR191144_c5_r
   MNXM1 + MNXM10 + MNXM729302 + MNXM404 → MNXM8 + H2O + MNXM1106761  (cytosol_5)
   Genes: HLX47_RS13775

22335. MNXR145432_c5
   MNXM3 + MNXM1106761 + MNXM90880 → MNXM1 + MNXM11 + MNXM728294 + MNXM739507  (cytosol_5)
   Genes: HLX47_RS03490 or HLX47_RS09710 and HLX47_RS11275

22336. MNXR137628_c5
   18 MNXM1 + 12 MNXM738702 + 6 MNXM731940 + MNXM8603 → 6 H2O + 6 MNXM13 + 12 MNXM5 + 6 MNXM740696 + MNXM8708  (cytosol_5)
   Genes: HLX47_RS10575

22337. MNXR116013_c5
   MNXM5 + MNXM1255 → MNXM1 + MNXM738702 + MNXM732880  (cytosol_5)
   Genes: HLX47_RS00735

22338. MNXR137708_c5
   MNXM1 + cpd90019 → MNXM13 + MNXM11919  (cytosol_5)

22339. MNXR137709_c5
   MNXM11919 → MNXM101100  (cytosol_5)
   Genes: HLX47_RS04445

22340. MNXR137710_c5
   MNXM101100 → MNXM9 + MNXM3288  (cytosol_5)

22341. MNXR137710_c5_r
   MNXM9 + MNXM3288 → MNXM101100  (cytosol_5)

22342. MNXR137709_c5_r
   MNXM101100 → MNXM11919  (cytosol_5)
   Genes: HLX47_RS04445

22343. MNXR113468_c5
   MNXM1 + MNXM3 + MNXM11919 → MNXM40333 + MNXM83  (cytosol_5)

22344. MNXR97804_c5_r
   MNXM40333 + MNXM152 → MNXM3 + MNXM257  (cytosol_5)
   Genes: HLX47_RS08920

22345. MNXR102035_c5
   H2O + MNXM257 → MNXM9 + MNXM420  (cytosol_5)
   Genes: HLX47_RS00465 or HLX47_RS09800 or HLX47_RS10400

22346. MNXR146568_c5
   MNXM9 + MNXM420 → MNXM1108138 + MNXM386  (cytosol_5)
   Genes: HLX47_RS12140

22347. MNXR150189_c5
   MNXM1108138 + MNXM1993 → MNXM9 + MNXM6122  (cytosol_5)
   Genes: HLX47_RS12140

22348. MNXR111793_c5
   MNXM3 + MNXM6122 → MNXM40333 + MNXM38120  (cytosol_5)
   Genes: HLX47_RS01425 or HLX47_RS12235

22349. MNXR190718_c5_r
   MNXM40333 + MNXM1103553 → MNXM3 + MNXM1103285  (cytosol_5)
   Genes: HLX47_RS02575

22350. MNXR153163_c5
   MNXM3 + MNXM730948 → MNXM1 + MNXM40333 + MNXM1641  (cytosol_5)
   Genes: HLX47_RS08855

22351. MNXR188381_c5
   MNXM1641 → MNXM1103302 + MNXM1168  (cytosol_5)

22352. MNXR191214_c5
   MNXM1 + 4 MNXM735438 + 3 MNXM738702 + 2 MNXM739527 → 4 H2O + 3 MNXM5 + 2 MNXM732471 + 2 MNXM1107903  (cytosol_5)
   Genes: HLX47_RS11680

22353. MNXR192004_c5
   2 MNXM735438 + MNXM738702 + 2 MNXM1107903 → MNXM1 + MNXM5 + 2 MNXM732398  (cytosol_5)
   Genes: HLX47_RS06995

22354. MNXR150411_c5
   MNXM1 + MNXM741183 + MNXM733858 → MNXM90340 + MNXM5983  (cytosol_5)
   Genes: HLX47_RS03975

22355. MNXR144912_c5
   2 MNXM741183 + MNXM5983 → 2 MNXM1 + 2 MNXM90340 + MNXM5984  (cytosol_5)
   Genes: HLX47_RS02060 or HLX47_RS02055 or HLX47_RS13155

22356. MNXR173151_c5
   MNXM1 + MNXM738702 + MNXM112 → MNXM5 + MNXM1233  (cytosol_5)
   Genes: HLX47_RS00735

22357. MNXR173151_c5_r
   MNXM5 + MNXM1233 → MNXM1 + MNXM738702 + MNXM112  (cytosol_5)
   Genes: HLX47_RS00735

22358. MNXR153746_c5
   MNXM112 → MNXM1108176  (cytosol_5)

22359. MNXR153746_c5_r
   MNXM1108176 → MNXM112  (cytosol_5)

22360. MNXR173148_c5
   MNXM3 + MNXM112 → MNXM1 + MNXM40333 + MNXM1106067  (cytosol_5)
   Genes: HLX47_RS04075

22361. MNXR191940_c5
   MNXM1 + MNXM738702 + MNXM1108175 → MNXM5 + MNXM1233  (cytosol_5)
   Genes: HLX47_RS00735

22362. MNXR191940_c5_r
   MNXM5 + MNXM1233 → MNXM1 + MNXM738702 + MNXM1108175  (cytosol_5)
   Genes: HLX47_RS00735

22363. MNXR157513_c5
   MNXM1108175 → MNXM1092490  (cytosol_5)

22364. MNXR157512_c5
   MNXM3 + MNXM1092490 → MNXM1 + MNXM40333 + MNXM1106067  (cytosol_5)
   Genes: HLX47_RS04075

22365. MNXR173257_c5
   MNXM1 + 2 H2O + MNXM6272 → MNXM729302 + MNXM331  (cytosol_5)
   Genes: HLX47_RS01905

22366. MNXR146662_c5
   MNXM3 + MNXM331 + MNXM732162 → MNXM1 + MNXM9 + MNXM40333 + MNXM741611  (cytosol_5)
   Genes: HLX47_RS09760

22367. MNXR173339_c5
   MNXM1 + 2 H2O + MNXM5613 → MNXM1105731 + MNXM729302  (cytosol_5)
   Genes: HLX47_RS01905

22368. MNXR190644_c5
   MNXM3 + 2 MNXM1105731 → MNXM1 + MNXM9 + MNXM40333 + MNXM1104679  (cytosol_5)
   Genes: HLX47_RS12415

22369. MNXR151761_c5
   MNXM3 + MNXM1104679 + MNXM739165 → MNXM1 + MNXM9 + MNXM40333 + MNXM740296  (cytosol_5)
   Genes: HLX47_RS12420

22370. MNXR109033_c5
   2 MNXM1 + H2O + MNXM1015 → MNXM13 + MNXM729302 + MNXM162802  (cytosol_5)
   Genes: HLX47_RS07685 or HLX47_RS07675

22371. MNXR109676_c5_r
   MNXM729302 + MNXM733673 → H2O + MNXM729985  (cytosol_5)
   Genes: HLX47_RS07685

22372. MNXR109676_c5
   H2O + MNXM729985 → MNXM729302 + MNXM733673  (cytosol_5)
   Genes: HLX47_RS07685

22373. MNXR113383_c5_r
   MNXM729302 + MNXM1104899 → MNXM1 + H2O + MNXM4998  (cytosol_5)
   Genes: HLX47_RS12355

22374. MNXR173403_c5
   2 MNXM1 + H2O + MNXM1015 → MNXM13 + MNXM729302 + MNXM732376  (cytosol_5)
   Genes: HLX47_RS07685 or HLX47_RS07675

22375. MNXR151409_c5
   MNXM20 + MNXM732376 → MNXM741173 + MNXM305  (cytosol_5)
   Genes: HLX47_RS05535 or HLX47_RS06380

22376. MNXR105358_c5
   MNXM8 + H2O + MNXM305 → 2 MNXM1 + MNXM10 + MNXM1572  (cytosol_5)
   Genes: HLX47_RS02115 or HLX47_RS05275 or HLX47_RS05540 or HLX47_RS05580 or HLX47_RS06180 or HLX47_RS12220 or HLX47_RS13135 or HLX47_RS13245 or HLX47_RS13790

22377. MNXR100555_c5_r
   MNXM10 + MNXM1105939 → 4 MNXM1 + MNXM8 + MNXM1104364  (cytosol_5)
   Genes: HLX47_RS04455 and HLX47_RS05905

22378. MNXR123164_c5
   MNXM1 + MNXM738783 → MNXM13 + MNXM1106156  (cytosol_5)
   Genes: HLX47_RS09995 or HLX47_RS10575

22379. MNXR112800_c5
   2 MNXM1 + 2 MNXM738702 + MNXM19347 → 2 H2O + 2 MNXM5 + MNXM1093360  (cytosol_5)
   Genes: HLX47_RS00425

22380. MNXR103108_c5
   MNXM90191 + MNXM5 → MNXM1 + MNXM738702 + MNXM909  (cytosol_5)
   Genes: HLX47_RS00735

22381. MNXR145493_c5
   MNXM1 + MNXM731940 → MNXM13 + MNXM727677  (cytosol_5)
   Genes: HLX47_RS10575

22382. MNXR152849_c5_r
   MNXM727276 + MNXM727677 → MNXM1104266 + MNXM740696  (cytosol_5)
   Genes: HLX47_RS06920 or HLX47_RS10580

22383. MNXR190494_c5
   2 MNXM1104266 → MNXM727276 + MNXM1103802  (cytosol_5)
   Genes: HLX47_RS01355 and HLX47_RS06245 or HLX47_RS01355 and HLX47_RS06245

22384. MNXR106949_c5
   H2O + MNXM1103802 → MNXM1 + MNXM727276 + MNXM729595  (cytosol_5)
   Genes: HLX47_RS01615 and HLX47_RS06915

22385. MNXR112247_c5
   MNXM1 + MNXM83 + MNXM1102546 → MNXM11 + MNXM7283  (cytosol_5)
   Genes: HLX47_RS08335

22386. MNXR112248_c5
   MNXM83 + MNXM7283 → MNXM1 + MNXM11 + MNXM7286  (cytosol_5)
   Genes: HLX47_RS08335

22387. rxn90015_c5
   MNXM1 + MNXM1103553 + MNXM39 → H2O + MNXM13 + MNXM344  (cytosol_5)
   Genes: HLX47_RS08945

22388. MNXR190904_c5
   MNXM1104207 + MNXM344 → MNXM1 + MNXM1103302 + MNXM436  (cytosol_5)
   Genes: HLX47_RS03225

22389. rxn90016_c5
   MNXM1 + MNXM1101474 + MNXM39 → H2O + MNXM13 + MNXM452  (cytosol_5)
   Genes: HLX47_RS08945

22390. MNXR190952_c5
   MNXM1104207 + MNXM452 → MNXM1 + MNXM1103302 + MNXM572  (cytosol_5)
   Genes: HLX47_RS03225

22391. rxn90072_c5
   MNXM1 + MNXM39 → MNXM13 + MNXM1108018  (cytosol_5)
   Genes: HLX47_RS04215

22392. MNXR188327_c5
   MNXM1 + MNXM1106164 → MNXM13 + MNXM943  (cytosol_5)
   Genes: HLX47_RS08925

22393. MNXR134954_c5
   MNXM1 + MNXM727276 + MNXM7607 → MNXM740696 + MNXM1104352  (cytosol_5)
   Genes: HLX47_RS12605

22394. MNXR190988_c5
   H2O + MNXM1104352 → MNXM1 + MNXM236 + MNXM727276  (cytosol_5)

22395. MNXR96481_c5
   2 MNXM1 + MNXM742 → MNXM13 + MNXM729302  (cytosol_5)

22396. MNXR134956_c5
   MNXM1 + MNXM738702 + MNXM10116 → MNXM5 + MNXM10035  (cytosol_5)
   Genes: HLX47_RS12600 or HLX47_RS08225

22397. MNXR134957_c5
   MNXM10035 → H2O + MNXM9168  (cytosol_5)
   Genes: HLX47_RS12335

22398. MNXR134957_c5_r
   H2O + MNXM9168 → MNXM10035  (cytosol_5)
   Genes: HLX47_RS12335

22399. MNXR134956_c5_r
   MNXM5 + MNXM10035 → MNXM1 + MNXM738702 + MNXM10116  (cytosol_5)
   Genes: HLX47_RS12600 or HLX47_RS08225

22400. MNXR192030_c5
   MNXM1 + 2 MNXM1107755 → MNXM270 + MNXM737103  (cytosol_5)
   Genes: HLX47_RS11325

22401. MNXR190029_c5
   MNXM737103 + MNXM1102295 → MNXM1 + 2 H2O + MNXM9 + MNXM1107755  (cytosol_5)
   Genes: HLX47_RS11315

22402. MNXR152294_c5
   MNXM1 + MNXM738702 + MNXM730235 → MNXM5 + MNXM1106144  (cytosol_5)
   Genes: HLX47_RS05615 and HLX47_RS06475

22403. MNXR152294_c5_r
   MNXM5 + MNXM1106144 → MNXM1 + MNXM738702 + MNXM730235  (cytosol_5)
   Genes: HLX47_RS05615 and HLX47_RS06475

22404. MNXR144963_c5
   MNXM1 + MNXM29 + MNXM741253 → MNXM13 + MNXM740461  (cytosol_5)
   Genes: HLX47_RS02870 or HLX47_RS02875

22405. MNXR102180_c5
   MNXM1 + MNXM1602 → MNXM13 + MNXM404  (cytosol_5)

22406. MNXR192686_c5_r
   MNXM741173 + MNXM404 → MNXM20 + MNXM1106761  (cytosol_5)
   Genes: HLX47_RS01445

22407. MNXR191144_c5
   MNXM8 + H2O + MNXM1106761 → MNXM1 + MNXM10 + MNXM729302 + MNXM404  (cytosol_5)
   Genes: HLX47_RS13775

22408. MNXR145065_c5_r
   MNXM1 + MNXM10 + MNXM1107945 → MNXM8 + MNXM731248  (cytosol_5)
   Genes: HLX47_RS09090

22409. MNXR145065_c5
   MNXM8 + MNXM731248 → MNXM1 + MNXM10 + MNXM1107945  (cytosol_5)
   Genes: HLX47_RS09090

22410. MNXR145948_c5
   MNXM3 + MNXM1107945 → MNXM1 + MNXM40333 + MNXM1103932  (cytosol_5)
   Genes: HLX47_RS00755 or HLX47_RS10970

22411. MNXR146532_c5
   MNXM1103932 → MNXM77 + MNXM739946  (cytosol_5)
   Genes: HLX47_RS12200

22412. MNXR152015_c5
   MNXM733314 + MNXM739946 → MNXM1104056 + MNXM186  (cytosol_5)
   Genes: HLX47_RS07905

22413. MNXR152015_c5_r
   MNXM1104056 + MNXM186 → MNXM733314 + MNXM739946  (cytosol_5)
   Genes: HLX47_RS07905

22414. MNXR112107_c5
   MNXM733314 + MNXM739946 → MNXM1107898 + MNXM258  (cytosol_5)

22415. MNXR191976_c5_r
   MNXM1107898 → MNXM1105856  (cytosol_5)
   Genes: HLX47_RS10685

22416. MNXR191107_c5_r
   MNXM1105856 → MNXM1105858  (cytosol_5)
   Genes: HLX47_RS10685

22417. MNXR195411_c5
   MNXM1105858 → MNXM1137717  (cytosol_5)

22418. MNXR195408_c5
   H2O + MNXM1137717 → MNXM9 + MNXM1105941  (cytosol_5)
   Genes: HLX47_RS10030

22419. MNXR146171_c5
   MNXM9 + MNXM625 → MNXM168 + MNXM1108138  (cytosol_5)
   Genes: HLX47_RS12130

22420. MNXR153408_c5_r
   MNXM158 + MNXM1108138 → MNXM9 + MNXM492  (cytosol_5)
   Genes: HLX47_RS12140

22421. MNXR146176_c5
   MNXM9 + MNXM647 → MNXM1108138 + MNXM733114  (cytosol_5)
   Genes: HLX47_RS12130

22422. MNXR146182_c5_r
   MNXM1108138 + MNXM732487 → MNXM9 + MNXM935  (cytosol_5)
   Genes: HLX47_RS12130

22423. MNXR146182_c5
   MNXM9 + MNXM935 → MNXM1108138 + MNXM732487  (cytosol_5)
   Genes: HLX47_RS12130

22424. MNXR173242_c5_r
   MNXM732487 + MNXM3548 → H2O + MNXM1103335  (cytosol_5)
   Genes: HLX47_RS10265

22425. MNXR133772_c5
   MNXM1103104 + MNXM9 → MNXM158 + MNXM1103205  (cytosol_5)
   Genes: HLX47_RS12140

22426. MNXR188678_c5
   MNXM9 + MNXM1101283 → MNXM1 + MNXM216 + MNXM1103205  (cytosol_5)
   Genes: HLX47_RS12130

22427. MNXR135827_c5
   2 MNXM1 + MNXM66 + MNXM728537 → MNXM740696 + MNXM732966  (cytosol_5)
   Genes: HLX47_RS12595

22428. MNXR135726_c5
   MNXM728537 + MNXM732966 → MNXM740696 + MNXM731669  (cytosol_5)

22429. MNXR153306_c5
   MNXM1103718 + MNXM731669 → MNXM1 + MNXM11 + MNXM734067  (cytosol_5)
   Genes: HLX47_RS08330

22430. MNXR146649_c5
   MNXM1 + MNXM1104529 + MNXM728567 → MNXM740696 + MNXM1107761  (cytosol_5)
   Genes: HLX47_RS12595

22431. MNXR151376_c5_r
   MNXM1104283 + MNXM740696 → MNXM727276 + MNXM728548  (cytosol_5)
   Genes: HLX47_RS12605

22432. MNXR134816_c5
   MNXM3 + MNXM727276 + MNXM4586 → MNXM11 + MNXM728294 + MNXM5745  (cytosol_5)
   Genes: HLX47_RS07335 or HLX47_RS06920

22433. MNXR136214_c5
   MNXM5745 + MNXM9604 → MNXM1 + MNXM727276 + MNXM6574  (cytosol_5)

22434. MNXR113383_c5
   MNXM1 + H2O + MNXM4998 → MNXM729302 + MNXM1104899  (cytosol_5)
   Genes: HLX47_RS12355

22435. MNXR190076_c5
   MNXM1 + MNXM726092 + MNXM3054 → MNXM728294 + H2O + MNXM1104368  (cytosol_5)
   Genes: HLX47_RS04025

22436. MNXR114873_c5
   MNXM1103553 + MNXM1104368 → MNXM11 + MNXM11740  (cytosol_5)
   Genes: HLX47_RS04005

22437. MNXR140619_c5
   MNXM1 + MNXM1104368 + MNXM1193 → H2O + MNXM1101269  (cytosol_5)
   Genes: HLX47_RS04005

22438. MNXR140619_c5_r
   H2O + MNXM1101269 → MNXM1 + MNXM1104368 + MNXM1193  (cytosol_5)
   Genes: HLX47_RS04005

22439. MNXR176056_c5
   MNXM1 + MNXM738702 + MNXM727019 → MNXM5 + MNXM727159  (cytosol_5)
   Genes: HLX47_RS10465

22440. MNXR101007_c5
   MNXM5 + MNXM909 → MNXM1 + MNXM738702 + MNXM310  (cytosol_5)
   Genes: HLX47_RS00735 or HLX47_RS02200 or HLX47_RS11400

22441. MNXR150756_c5
   MNXM1 + MNXM738702 + MNXM725938 → MNXM5 + MNXM725916  (cytosol_5)
   Genes: HLX47_RS08225 or HLX47_RS12600

22442. MNXR173599_c5
   MNXM5 + MNXM34979 → MNXM1 + MNXM936 + MNXM738702  (cytosol_5)
   Genes: HLX47_RS00735 or HLX47_RS03480 or HLX47_RS02200

22443. MNXR114031_c5
   2 MNXM1 + MNXM1101289 + MNXM4961 → MNXM11 + MNXM13 + MNXM662  (cytosol_5)
   Genes: HLX47_RS13645 and HLX47_RS12370

22444. MNXR108735_c5_r
   MNXM1 + MNXM737371 → MNXM13 + MNXM1105983  (cytosol_5)
   Genes: HLX47_RS10240

22445. MNXR95726_c5_r
   MNXM1 + MNXM738702 + MNXM75 → MNXM5 + MNXM1108092  (cytosol_5)
   Genes: HLX47_RS02080

22446. MNXR95725_c5_r
   MNXM8 + MNXM1108092 → MNXM1 + MNXM10 + MNXM75  (cytosol_5)
   Genes: HLX47_RS04565 or HLX47_RS12785 or HLX47_RS13120

22447. MNXR190202_c5_r
   MNXM1 + MNXM727276 + MNXM740144 → MNXM1104531 + MNXM1277  (cytosol_5)
   Genes: HLX47_RS02770

22448. MNXR153363_c5
   MNXM1104531 + MNXM1277 → MNXM727276 + MNXM740145  (cytosol_5)
   Genes: HLX47_RS10085

22449. MNXR134817_c5
   MNXM3 + MNXM727276 + MNXM3272 → MNXM11 + MNXM728294 + MNXM5744  (cytosol_5)
   Genes: HLX47_RS07335 or HLX47_RS06920

22450. MNXR136213_c5
   MNXM5744 + MNXM9622 → MNXM1 + MNXM727276 + MNXM6582  (cytosol_5)

22451. MNXR97428_c5_r
   MNXM1 + MNXM465 → H2O + MNXM252  (cytosol_5)
   Genes: HLX47_RS07000 or HLX47_RS08985 or HLX47_RS09675

22452. MNXR97426_c5
   MNXM735438 + MNXM252 → MNXM732620 + MNXM235  (cytosol_5)
   Genes: HLX47_RS06010

22453. MNXR97428_c5
   H2O + MNXM252 → MNXM1 + MNXM465  (cytosol_5)
   Genes: HLX47_RS07000 or HLX47_RS08985 or HLX47_RS09675

22454. MNXR97797_c5_r
   MNXM1 + MNXM738702 + MNXM2124 → MNXM5 + MNXM694  (cytosol_5)
   Genes: HLX47_RS10600

22455. MNXR192434_c5
   MNXM5 + MNXM1105858 → MNXM1 + MNXM738702 + MNXM1104491  (cytosol_5)
   Genes: HLX47_RS02720

22456. MNXR157861_c5_r
   MNXM1 + MNXM738068 + MNXM29 → H2O + MNXM1093058  (cytosol_5)
   Genes: HLX47_RS02845

22457. MNXR157861_c5
   H2O + MNXM1093058 → MNXM1 + MNXM738068 + MNXM29  (cytosol_5)
   Genes: HLX47_RS02845

22458. MNXR157872_c5_r
   MNXM1 + MNXM29 + MNXM1106762 → H2O + MNXM1093060  (cytosol_5)
   Genes: HLX47_RS02845

22459. MNXR157872_c5
   H2O + MNXM1093060 → MNXM1 + MNXM29 + MNXM1106762  (cytosol_5)
   Genes: HLX47_RS02845

22460. MNXR157881_c5_r
   MNXM1 + MNXM29 + MNXM741664 → H2O + MNXM1093062  (cytosol_5)
   Genes: HLX47_RS02845

22461. MNXR157881_c5
   H2O + MNXM1093062 → MNXM1 + MNXM29 + MNXM741664  (cytosol_5)
   Genes: HLX47_RS02845

22462. MNXR157886_c5_r
   MNXM1 + MNXM29 + MNXM76 → H2O + MNXM1093063  (cytosol_5)
   Genes: HLX47_RS02845

22463. MNXR157886_c5
   H2O + MNXM1093063 → MNXM1 + MNXM29 + MNXM76  (cytosol_5)
   Genes: HLX47_RS02845

22464. MNXR100482_c5_r
   MNXM1 + MNXM60 → H2O + MNXM13  (cytosol_5)
   Genes: none (spontaneous)

22465. MNXR101242_c5_r
   MNXM1 + MNXM738702 + MNXM2124 → MNXM5 + MNXM737787  (cytosol_5)
   Genes: HLX47_RS05100 or HLX47_RS10600

22466. MNXR107837_c5
   MNXM5 + MNXM733673 → MNXM1 + MNXM738702 + MNXM1088  (cytosol_5)
   Genes: HLX47_RS07695 and HLX47_RS07700

22467. MNXR101743_c5_r
   4 MNXM1 + 3 MNXM738702 + MNXM1485 → 3 H2O + 3 MNXM5 + MNXM652  (cytosol_5)

22468. MNXR107039_c5
   MNXM5 + MNXM1105026 → MNXM1 + MNXM738702 + MNXM728418  (cytosol_5)
   Genes: HLX47_RS03945

22469. MNXR159792_c5_r
   3 MNXM1 + MNXM5 + 2 MNXM732471 + 2 MNXM1107902 → MNXM735438 + MNXM738702 + 2 MNXM727823  (cytosol_5)
   Genes: HLX47_RS11680

22470. MNXR159792_c5
   MNXM735438 + MNXM738702 + 2 MNXM727823 → 3 MNXM1 + MNXM5 + 2 MNXM732471 + 2 MNXM1107902  (cytosol_5)
   Genes: HLX47_RS11680

22471. MNXR104650_c5_r
   5 MNXM1 + 3 MNXM738702 + MNXM726339 → 3 H2O + 3 MNXM5 + MNXM124865  (cytosol_5)
   Genes: HLX47_RS07085 or HLX47_RS07090

22472. MNXR152924_c5
   MNXM124865 + MNXM739517 → MNXM26 + MNXM123  (cytosol_5)
   Genes: HLX47_RS05875

22473. MNXR106902_c5
   H2O + MNXM123 → MNXM1 + MNXM159 + MNXM729302 + MNXM124865  (cytosol_5)
   Genes: HLX47_RS05875 or HLX47_RS06980 or HLX47_RS06975

22474. MNXR104382_c5
   MNXM124865 + MNXM820 → MNXM25 + MNXM123  (cytosol_5)
   Genes: HLX47_RS06980 or HLX47_RS05875

22475. MNXR145178_c5
   MNXM123 + MNXM726753 → MNXM1 + 2 MNXM738804  (cytosol_5)
   Genes: HLX47_RS06970

22476. MNXR106443_c5_r
   2 MNXM1 + MNXM20 + MNXM738702 → H2O + MNXM5 + MNXM770  (cytosol_5)
   Genes: HLX47_RS02115 or HLX47_RS05275 or HLX47_RS05540 or HLX47_RS05580 or HLX47_RS06180 or HLX47_RS12220 or HLX47_RS13135 or HLX47_RS13245 or HLX47_RS13790

22477. MNXR95711_c5_r
   MNXM5 + MNXM89612 → MNXM1 + MNXM738702 + MNXM435  (cytosol_5)
   Genes: HLX47_RS01255 or HLX47_RS02110

22478. MNXR134211_c5_r
   2 MNXM1 + MNXM78362 → MNXM726711 + MNXM1108136  (cytosol_5)
   Genes: HLX47_RS08455

22479. MNXR155345_c5
   MNXM726711 + MNXM167474 → 2 MNXM1 + MNXM1092975  (cytosol_5)
   Genes: HLX47_RS08455

22480. MNXR105316_c5_r
   MNXM1 + MNXM188 + MNXM39 → H2O + MNXM2265  (cytosol_5)
   Genes: HLX47_RS06960

22481. MNXR105316_c5
   H2O + MNXM2265 → MNXM1 + MNXM188 + MNXM39  (cytosol_5)
   Genes: HLX47_RS06960

22482. MNXR106904_c5_r
   2 MNXM1 + MNXM738702 + MNXM164 → H2O + MNXM5 + MNXM577  (cytosol_5)
   Genes: HLX47_RS11710

22483. MNXR153007_c5_r
   MNXM5 + MNXM732880 → MNXM1 + MNXM738702 + MNXM734859  (cytosol_5)
   Genes: HLX47_RS03480 or HLX47_RS02200

22484. MNXR143465_c5_r
   MNXM1 + MNXM738702 + MNXM730221 → MNXM5 + MNXM726662  (cytosol_5)
   Genes: HLX47_RS06105

22485. MNXR100098_c5_r
   MNXM5 + 2 MNXM490899 → MNXM1 + MNXM738702 + MNXM729383  (cytosol_5)

22486. MNXR100336_c5_r
   MNXM1 + MNXM738702 + MNXM392 → MNXM5 + MNXM732052  (cytosol_5)
   Genes: HLX47_RS10845

22487. MNXR104378_c5_r
   MNXM5 + MNXM602 → MNXM1 + MNXM738702 + MNXM611  (cytosol_5)
   Genes: HLX47_RS03170

22488. MNXR106982_c5_r
   2 MNXM1 + MNXM738702 + MNXM217 → H2O + MNXM5 + MNXM371  (cytosol_5)
   Genes: HLX47_RS11710

22489. MNXR107164_c5_r
   MNXM727657 + MNXM371 → MNXM1106179  (cytosol_5)
   Genes: HLX47_RS05585

22490. MNXR107164_c5
   MNXM1106179 → MNXM727657 + MNXM371  (cytosol_5)
   Genes: HLX47_RS05585

22491. MNXR147878_c5
   MNXM727657 + MNXM738067 → MNXM1 + MNXM124865 + MNXM1105116  (cytosol_5)
   Genes: HLX47_RS08765

22492. MNXR105361_c5
   MNXM741173 + MNXM1105116 → H2O + MNXM11629  (cytosol_5)
   Genes: HLX47_RS07615

22493. MNXR105361_c5_r
   H2O + MNXM11629 → MNXM741173 + MNXM1105116  (cytosol_5)
   Genes: HLX47_RS07615

22494. MNXR147878_c5_r
   MNXM1 + MNXM124865 + MNXM1105116 → MNXM727657 + MNXM738067  (cytosol_5)
   Genes: HLX47_RS08765

22495. MNXR147877_c5
   MNXM738068 + MNXM727657 → MNXM1 + MNXM124865 + MNXM1105116  (cytosol_5)
   Genes: HLX47_RS08765

22496. MNXR112153_c5_r
   MNXM1 + MNXM124865 + MNXM1454 → MNXM123  (cytosol_5)
   Genes: HLX47_RS05875 or HLX47_RS06980 or HLX47_RS06975

22497. MNXR112153_c5
   MNXM123 → MNXM1 + MNXM124865 + MNXM1454  (cytosol_5)
   Genes: HLX47_RS05875 or HLX47_RS06980 or HLX47_RS06975

22498. MNXR112157_c5
   H2O + MNXM1454 → MNXM159 + MNXM729302  (cytosol_5)
   Genes: HLX47_RS05875 or HLX47_RS06980 or HLX47_RS06975

22499. MNXR112155_c5_r
   MNXM652 + MNXM1454 → MNXM738804  (cytosol_5)
   Genes: HLX47_RS05875 or HLX47_RS06980 or HLX47_RS06975

22500. MNXR101474_c5
   H2O + MNXM738804 → MNXM159 + MNXM729302 + MNXM652  (cytosol_5)
   Genes: HLX47_RS08075

22501. MNXR152926_c5
   MNXM652 + MNXM739517 → MNXM1 + MNXM26 + MNXM738804  (cytosol_5)
   Genes: HLX47_RS05875

22502. MNXR107158_c5_r
   MNXM1 + MNXM738702 + MNXM461 → MNXM5 + MNXM740330  (cytosol_5)
   Genes: HLX47_RS00735

22503. MNXR107089_c5_r
   MNXM727276 + MNXM5 + MNXM4534 → MNXM1 + MNXM738702 + MNXM1102789  (cytosol_5)
   Genes: HLX47_RS02490

22504. MNXR145250_c5_r
   MNXM1 + MNXM738702 + MNXM730402 → MNXM5 + MNXM1103903  (cytosol_5)
   Genes: HLX47_RS00735

22505. MNXR107385_c5_r
   MNXM727276 + MNXM5 + MNXM2283 → MNXM1 + MNXM738702 + MNXM953  (cytosol_5)
   Genes: HLX47_RS02490

22506. MNXR107242_c5_r
   MNXM1 + MNXM738702 + MNXM443 → MNXM727276 + MNXM5 + MNXM4498  (cytosol_5)
   Genes: HLX47_RS02490

22507. MNXR107916_c5_r
   MNXM5 + MNXM735341 → MNXM1 + MNXM738702 + MNXM1107985  (cytosol_5)
   Genes: HLX47_RS08335

22508. MNXR153575_c5_r
   MNXM1 + MNXM39 + MNXM733142 → H2O + MNXM727853  (cytosol_5)
   Genes: HLX47_RS06960

22509. MNXR153575_c5
   H2O + MNXM727853 → MNXM1 + MNXM39 + MNXM733142  (cytosol_5)
   Genes: HLX47_RS06960

22510. MNXR107366_c5_r
   MNXM1 + MNXM738702 + MNXM406 → MNXM727276 + MNXM5 + MNXM858  (cytosol_5)
   Genes: HLX47_RS02490

22511. MNXR110356_c5_r
   MNXM727276 + MNXM5 + MNXM3506 → MNXM738702 + MNXM3188  (cytosol_5)
   Genes: HLX47_RS02490

22512. MNXR110356_c5
   MNXM738702 + MNXM3188 → MNXM727276 + MNXM5 + MNXM3506  (cytosol_5)
   Genes: HLX47_RS02490

22513. MNXR110357_c5_r
   MNXM5 + MNXM735225 → MNXM1 + MNXM738702 + MNXM3506  (cytosol_5)
   Genes: HLX47_RS08335

22514. MNXR147637_c5_r
   MNXM1 + MNXM108 + MNXM1102094 → H2O + MNXM1137721  (cytosol_5)
   Genes: HLX47_RS00325

22515. MNXR147637_c5
   H2O + MNXM1137721 → MNXM1 + MNXM108 + MNXM1102094  (cytosol_5)
   Genes: HLX47_RS00325

22516. MNXR145467_c5_r
   MNXM1 + MNXM108 + MNXM734941 → H2O + MNXM34810  (cytosol_5)
   Genes: HLX47_RS08100 and HLX47_RS11305 and HLX47_RS00210

22517. MNXR145467_c5
   H2O + MNXM34810 → MNXM1 + MNXM108 + MNXM734941  (cytosol_5)
   Genes: HLX47_RS08100 and HLX47_RS11305 and HLX47_RS00210

22518. MNXR145465_c5_r
   2 MNXM1 + MNXM108 + MNXM66 → H2O + MNXM732966  (cytosol_5)
   Genes: HLX47_RS08100 and HLX47_RS11305 and HLX47_RS00210

22519. MNXR136208_c5
   MNXM1106160 + MNXM732966 → MNXM727276 + MNXM731669  (cytosol_5)

22520. MNXR134818_c5
   MNXM3 + MNXM727276 + MNXM3273 → MNXM11 + MNXM728294 + MNXM5746  (cytosol_5)
   Genes: HLX47_RS07335 or HLX47_RS06920

22521. MNXR136215_c5
   MNXM5746 + MNXM9621 → MNXM1 + MNXM727276 + MNXM6581  (cytosol_5)

22522. MNXR107551_c5_r
   MNXM1 + MNXM738702 + MNXM987 → MNXM727276 + MNXM5 + MNXM1107985  (cytosol_5)
   Genes: HLX47_RS02490

22523. MNXR141366_c5_r
   MNXM5 + MNXM739671 → MNXM1 + MNXM738702 + MNXM4498  (cytosol_5)
   Genes: HLX47_RS08335

22524. MNXR152945_c5_r
   MNXM1 + MNXM738702 + MNXM737266 → H2O + MNXM5 + MNXM473  (cytosol_5)
   Genes: HLX47_RS02115 or HLX47_RS05275 or HLX47_RS05540 or HLX47_RS05580 or HLX47_RS12220 or HLX47_RS13135 or HLX47_RS13245 or HLX47_RS13790

22525. MNXR94943_c5_r
   MNXM5 + MNXM5389 → MNXM1 + MNXM738702 + MNXM6837  (cytosol_5)
   Genes: HLX47_RS12600

22526. MNXR147597_c5_r
   MNXM1 + MNXM738702 + MNXM732881 → MNXM5 + MNXM1118  (cytosol_5)
   Genes: HLX47_RS00735

22527. MNXR94945_c5_r
   MNXM5 + MNXM5390 → MNXM1 + MNXM738702 + MNXM6838  (cytosol_5)
   Genes: HLX47_RS12600

22528. MNXR107603_c5_r
   MNXM1 + MNXM738702 + MNXM858 → MNXM5 + MNXM880  (cytosol_5)
   Genes: HLX47_RS08335

22529. MNXR94947_c5_r
   MNXM5 + MNXM6556 → MNXM1 + MNXM738702 + MNXM6839  (cytosol_5)
   Genes: HLX47_RS12600

22530. MNXR95016_c5_r
   2 MNXM1 + MNXM735208 + MNXM738702 → H2O + MNXM5 + MNXM479  (cytosol_5)
   Genes: HLX47_RS02115 or HLX47_RS05275 or HLX47_RS05540 or HLX47_RS05580 or HLX47_RS12220 or HLX47_RS13135 or HLX47_RS13245 or HLX47_RS13790

22531. MNXR152668_c5_r
   MNXM5 + MNXM735183 → MNXM1 + MNXM738702 + MNXM3491  (cytosol_5)
   Genes: HLX47_RS12600

22532. MNXR148007_c5_r
   2 MNXM1 + MNXM738702 + MNXM268 → H2O + MNXM5 + MNXM741240  (cytosol_5)
   Genes: HLX47_RS13245 or HLX47_RS13790

22533. MNXR94949_c5_r
   MNXM5 + MNXM6557 → MNXM1 + MNXM738702 + MNXM6840  (cytosol_5)
   Genes: HLX47_RS12600

22534. MNXR94839_c5_r
   2 MNXM1 + MNXM645 + MNXM738702 → H2O + MNXM5 + MNXM1401  (cytosol_5)
   Genes: HLX47_RS02115 or HLX47_RS05275 or HLX47_RS05540 or HLX47_RS05580 or HLX47_RS12220 or HLX47_RS13135 or HLX47_RS13245 or HLX47_RS13790

22535. MNXR135778_c5_r
   MNXM5 + MNXM5679 → MNXM1 + MNXM738702 + MNXM5959  (cytosol_5)
   Genes: HLX47_RS10465

22536. MNXR108104_c5_r
   MNXM1 + MNXM738702 + MNXM153 → MNXM5 + MNXM988  (cytosol_5)
   Genes: HLX47_RS06105

22537. MNXR135780_c5_r
   MNXM5 + MNXM1469 → MNXM1 + MNXM738702 + MNXM5960  (cytosol_5)
   Genes: HLX47_RS10465

22538. MNXR108148_c5_r
   MNXM1 + MNXM738702 + MNXM729361 → MNXM5 + MNXM732651  (cytosol_5)
   Genes: HLX47_RS09535

22539. MNXR135782_c5_r
   MNXM5 + MNXM728537 → MNXM1 + MNXM738702 + MNXM728711  (cytosol_5)
   Genes: HLX47_RS10465

22540. MNXR148251_c5_r
   MNXM1 + MNXM738702 + MNXM732894 → MNXM5 + MNXM169484  (cytosol_5)
   Genes: HLX47_RS00735 or HLX47_RS02200

22541. MNXR135784_c5_r
   MNXM5 + MNXM162372 → MNXM1 + MNXM738702 + MNXM5961  (cytosol_5)
   Genes: HLX47_RS10465

22542. MNXR190216_c5_r
   MNXM1 + H2O + MNXM1104459 → MNXM1104561  (cytosol_5)
   Genes: HLX47_RS06930

22543. MNXR190216_c5
   MNXM1104561 → MNXM1 + H2O + MNXM1104459  (cytosol_5)
   Genes: HLX47_RS06930

22544. MNXR195395_c5
   MNXM3 + MNXM60 + MNXM1104459 → MNXM1 + MNXM9 + MNXM40333 + MNXM1137668  (cytosol_5)
   Genes: HLX47_RS03200 or HLX47_RS02830 or HLX47_RS09995

22545. MNXR105368_c5_r
   MNXM1 + MNXM738702 + MNXM733010 → 2 H2O + MNXM5 + MNXM848  (cytosol_5)
   Genes: HLX47_RS02115 or HLX47_RS05275 or HLX47_RS05540 or HLX47_RS05580 or HLX47_RS06180 or HLX47_RS12220 or HLX47_RS13135 or HLX47_RS13245 or HLX47_RS13790

22546. MNXR135788_c5_r
   MNXM5 + MNXM728703 → MNXM1 + MNXM738702 + MNXM5958  (cytosol_5)
   Genes: HLX47_RS10465

22547. MNXR94841_c5_r
   2 MNXM1 + MNXM738702 + MNXM3473 → H2O + MNXM5 + MNXM1633  (cytosol_5)
   Genes: HLX47_RS02115 or HLX47_RS05275 or HLX47_RS05540 or HLX47_RS05580 or HLX47_RS12220 or HLX47_RS13135 or HLX47_RS13245 or HLX47_RS13790

22548. MNXR150752_c5_r
   MNXM5 + MNXM741742 → MNXM1 + MNXM738702 + MNXM725936  (cytosol_5)
   Genes: HLX47_RS12600

22549. MNXR105380_c5_r
   2 MNXM1 + MNXM738702 + MNXM3287 → H2O + MNXM5 + MNXM4183  (cytosol_5)
   Genes: HLX47_RS02115 or HLX47_RS05275 or HLX47_RS05540 or HLX47_RS05580 or HLX47_RS12220 or HLX47_RS13135 or HLX47_RS13245 or HLX47_RS13790

22550. MNXR176056_c5_r
   MNXM5 + MNXM727159 → MNXM1 + MNXM738702 + MNXM727019  (cytosol_5)
   Genes: HLX47_RS10465

22551. MNXR94929_c5_r
   2 MNXM1 + MNXM738702 + MNXM730643 → H2O + MNXM5 + MNXM730543  (cytosol_5)
   Genes: HLX47_RS02115 or HLX47_RS05275 or HLX47_RS05540 or HLX47_RS05580 or HLX47_RS12220 or HLX47_RS13135 or HLX47_RS13245 or HLX47_RS13790

22552. MNXR150756_c5_r
   MNXM5 + MNXM725916 → MNXM1 + MNXM738702 + MNXM725938  (cytosol_5)
   Genes: HLX47_RS08225 or HLX47_RS12600

22553. MNXR143543_c5_r
   MNXM1 + MNXM39 + MNXM166598 → H2O + MNXM5015  (cytosol_5)
   Genes: HLX47_RS06960

22554. MNXR143543_c5
   H2O + MNXM5015 → MNXM1 + MNXM39 + MNXM166598  (cytosol_5)
   Genes: HLX47_RS06960

22555. MNXR134493_c5_r
   MNXM1 + MNXM25 + MNXM731932 → MNXM732923 + MNXM65205  (cytosol_5)
   Genes: HLX47_RS06980 or HLX47_RS06975

22556. MNXR134493_c5
   MNXM732923 + MNXM65205 → MNXM1 + MNXM25 + MNXM731932  (cytosol_5)
   Genes: HLX47_RS06980 or HLX47_RS06975

22557. MNXR189541_c5_r
   MNXM1 + MNXM39 + MNXM1102965 → H2O + MNXM1103590  (cytosol_5)
   Genes: HLX47_RS01390

22558. MNXR189541_c5
   H2O + MNXM1103590 → MNXM1 + MNXM39 + MNXM1102965  (cytosol_5)
   Genes: HLX47_RS01390

22559. MNXR189060_c5
   MNXM1102965 → MNXM4269  (cytosol_5)
   Genes: HLX47_RS01390

22560. MNXR105370_c5
   MNXM4269 → H2O + MNXM397  (cytosol_5)
   Genes: HLX47_RS01390

22561. MNXR151842_c5
   3 H2O + MNXM397 → 2 MNXM1 + 3 MNXM9 + MNXM730300  (cytosol_5)
   Genes: HLX47_RS04265

22562. MNXR109317_c5_r
   2 MNXM1 + MNXM738702 + MNXM2800 → H2O + MNXM5 + MNXM831  (cytosol_5)
   Genes: HLX47_RS02115 or HLX47_RS05540 or HLX47_RS05580 or HLX47_RS06180 or HLX47_RS12220 or HLX47_RS13135 or HLX47_RS13245 or HLX47_RS13790

22563. MNXR109459_c5_r
   2 MNXM1 + MNXM738702 + MNXM3331 → H2O + MNXM5 + MNXM4077  (cytosol_5)
   Genes: HLX47_RS02115 or HLX47_RS05275 or HLX47_RS05540 or HLX47_RS05580 or HLX47_RS06180 or HLX47_RS11710 or HLX47_RS12220 or HLX47_RS13135 or HLX47_RS13245 or HLX47_RS13790

22564. MNXR149233_c5_r
   MNXM1 + MNXM1104266 + MNXM731835 → MNXM26 + MNXM726795  (cytosol_5)
   Genes: HLX47_RS06915

22565. MNXR109369_c5_r
   MNXM26 + MNXM5116 → H2O + MNXM1107574  (cytosol_5)
   Genes: HLX47_RS00745

22566. MNXR109369_c5
   H2O + MNXM1107574 → MNXM26 + MNXM5116  (cytosol_5)
   Genes: HLX47_RS00745

22567. MNXR109645_c5_r
   MNXM26 + MNXM1104673 → MNXM1 + MNXM1104266 + MNXM728199  (cytosol_5)
   Genes: HLX47_RS02115 or HLX47_RS05275 or HLX47_RS05540 or HLX47_RS05580 or HLX47_RS06180 or HLX47_RS12220 or HLX47_RS13135 or HLX47_RS13245 or HLX47_RS13790

22568. MNXR188856_c5
   MNXM1104266 + MNXM124 → MNXM1 + MNXM727276 + MNXM501  (cytosol_5)
   Genes: HLX47_RS11095

22569. MNXR109745_c5_r
   2 MNXM1 + MNXM738702 + MNXM6362 → H2O + MNXM5 + MNXM6361  (cytosol_5)
   Genes: HLX47_RS02115 or HLX47_RS05275 or HLX47_RS05540 or HLX47_RS05580 or HLX47_RS06180 or HLX47_RS11710 or HLX47_RS12220 or HLX47_RS13135 or HLX47_RS13245 or HLX47_RS13790

22570. MNXR109746_c5_r
   2 MNXM1 + MNXM738702 + MNXM4661 → H2O + MNXM5 + MNXM4040  (cytosol_5)
   Genes: HLX47_RS02115 or HLX47_RS05275 or HLX47_RS05540 or HLX47_RS05580 or HLX47_RS06180 or HLX47_RS11710 or HLX47_RS12220 or HLX47_RS13135 or HLX47_RS13245 or HLX47_RS13790

22571. MNXR109861_c5_r
   MNXM1 + MNXM936 + MNXM738702 → MNXM5 + MNXM582  (cytosol_5)
   Genes: HLX47_RS00735 or HLX47_RS03480 or HLX47_RS02200

22572. MNXR190826_c5_r
   MNXM1 + MNXM217 + MNXM1104153 → H2O + MNXM1104184  (cytosol_5)
   Genes: HLX47_RS00325

22573. MNXR190826_c5
   H2O + MNXM1104184 → MNXM1 + MNXM217 + MNXM1104153  (cytosol_5)
   Genes: HLX47_RS00325

22574. MNXR145410_c5_r
   MNXM1 + MNXM738702 + MNXM310 → MNXM5 + MNXM732881  (cytosol_5)
   Genes: HLX47_RS00735 or HLX47_RS02200 or HLX47_RS11400

22575. MNXR111077_c5_r
   2 MNXM1 + MNXM738702 + MNXM726760 → H2O + MNXM5 + MNXM2283  (cytosol_5)
   Genes: HLX47_RS11710

22576. MNXR111076_c5
   MNXM8 + H2O + MNXM2283 → 2 MNXM1 + MNXM10 + MNXM726760  (cytosol_5)
   Genes: HLX47_RS11710

22577. MNXR147281_c5_r
   MNXM1 + MNXM739620 + MNXM738571 → H2O + MNXM732994  (cytosol_5)
   Genes: HLX47_RS07755

22578. MNXR147281_c5
   H2O + MNXM732994 → MNXM1 + MNXM739620 + MNXM738571  (cytosol_5)
   Genes: HLX47_RS07755

22579. MNXR147413_c5_r
   MNXM1 + MNXM738702 + MNXM1105946 → MNXM5 + MNXM731619  (cytosol_5)
   Genes: HLX47_RS08225

22580. MNXR148062_c5
   MNXM731619 → H2O + MNXM46924  (cytosol_5)
   Genes: HLX47_RS06930

22581. MNXR148062_c5_r
   H2O + MNXM46924 → MNXM731619  (cytosol_5)
   Genes: HLX47_RS06930

22582. MNXR147752_c5_r
   MNXM1 + MNXM739620 + MNXM733610 → H2O + MNXM738571  (cytosol_5)
   Genes: HLX47_RS07755

22583. MNXR147576_c5
   MNXM3 + MNXM738571 → MNXM40333 + MNXM1107828  (cytosol_5)
   Genes: HLX47_RS11605

22584. MNXR147427_c5
   MNXM1103718 + MNXM1107828 → MNXM1 + MNXM11 + MNXM732256  (cytosol_5)
   Genes: HLX47_RS08330

22585. MNXR147754_c5_r
   MNXM1 + MNXM739620 + MNXM734333 → H2O + MNXM738571  (cytosol_5)
   Genes: HLX47_RS07755

22586. MNXR147752_c5
   H2O + MNXM738571 → MNXM1 + MNXM739620 + MNXM733610  (cytosol_5)
   Genes: HLX47_RS07755

22587. MNXR147860_c5_r
   MNXM1 + MNXM738702 + MNXM733553 → MNXM5 + MNXM740827  (cytosol_5)
   Genes: HLX47_RS00735

22588. MNXR148356_c5_r
   MNXM1 + MNXM733114 + MNXM728026 → MNXM1104274 + MNXM735038  (cytosol_5)
   Genes: HLX47_RS03370

22589. MNXR148356_c5
   MNXM1104274 + MNXM735038 → MNXM1 + MNXM733114 + MNXM728026  (cytosol_5)
   Genes: HLX47_RS03370

22590. MNXR148616_c5_r
   MNXM1 + MNXM91319 + MNXM741540 → H2O + MNXM740052  (cytosol_5)
   Genes: HLX47_RS08820

22591. MNXR148616_c5
   H2O + MNXM740052 → MNXM1 + MNXM91319 + MNXM741540  (cytosol_5)
   Genes: HLX47_RS08820

22592. MNXR111261_c5_r
   2 MNXM1 + MNXM738702 + MNXM737 → H2O + MNXM5 + MNXM2483  (cytosol_5)
   Genes: HLX47_RS11710

22593. MNXR111674_c5_r
   MNXM1 + MNXM1104266 + MNXM1104459 → MNXM727276 + MNXM738151  (cytosol_5)
   Genes: HLX47_RS01355 or HLX47_RS06245 or HLX47_RS06935